Pathway: Bacterial secretion system - Bacillus thuringiensis Al Hakam
KEGG pathway btl03070
Organism: Bacillus thuringiensis Al Hakam (Prokaryotes > Bacteria > Bacilli > Bacillus)
Projected from a reference pathway through KEGG orthologs, so not all of it need apply to this organism.
Class: Environmental Information Processing > Membrane transport

[Genes]
  secDF (BALH_3992): protein translocase subunit secD [K12257]
  secY (BALH_0128): protein translocase subunit secY/sec61 alpha [K03076]
  BALH_2457: protein translocase subunit secY/sec61 alpha [K03076]
  yajC (BALH_3996): protein translocase subunit yajC [K03210]
  spoIIIJ (BALH_4558): stage III sporulation protein J [K03217]
  spoIIIJ (BALH_4993): protein translocase subunit yidC [K03217]
  BALH_0795: protein translocase subunit secA [K03070; EC 7.4.2.8]
  secA (BALH_4684): protein translocase subunit secA [K03070; EC 7.4.2.8]
  BALH_3478: signal recognition particle-docking protein FtsY [K03110]
  BALH_3476: signal recognition particle subunit FFH/SRP54 (srp54) [K03106; EC 3.6.5.4]
  BALH_2006: sec-independent protein translocase protein [K03116]
  BALH_2007: sec-independent protein translocase [K03118]
